Gut microbiome atlas model msp_0337: Aminoacyl-tRNA biosynthesis
Organism: [Eubacterium] sp. 38 16 & CAG:146 (metagenomic species pangenome msp_0337)
18 reactions.
The model file names no subsystems; reactions are grouped by the subsystem or pathway that their identifiers have in BiGG, VMH, KEGG or MetaCyc, so a group may be only a fragment of its pathway.

reaction | equation | compartment | EC | gene rule | PMID
rxn06280: L-Tyrosine:tRNA(Tyr) ligase (AMP-forming) | ATP + H+ + L-Tyrosine + tRNA(Tyr) -> PPi + AMP + L-Tyrosyl-tRNA(Tyr) | cytosol | 6.1.1.1 | - | -
rxn06300: L-Alanine:tRNA(Ala) ligase (AMP-forming) | ATP + L-Alanine + H+ + tRNA(Ala) -> PPi + AMP + L-Alanyl-tRNA | cytosol | 6.1.1.7 | - | -
rxn06432: L-Arginine:tRNA(Arg) ligase (AMP-forming) | ATP + L-Arginine + H+ + tRNA(Arg) -> PPi + AMP + L-Arginyl-tRNA | cytosol | 6.1.1.19 | - | -
rxn06434: L-Asparagine:tRNA(Asn) ligase (AMP-forming) | ATP + H+ + L-Asparagine + tRNA(Asn) -> PPi + AMP + Asn-tRNA(Asn) | cytosol | 6.1.1.22 | - | -
rxn06435: L-Cysteine:tRNA(Cys) ligase (AMP-forming) | ATP + H+ + L-Cysteine + tRNA(Cys) -> PPi + AMP + L-Cysteinyl-tRNA(Cys) | cytosol | 6.1.1.16 | - | -
rxn06437: L-Glutamine:tRNA(Gln) ligase (AMP-forming) | ATP + L-Glutamine + H+ + tRNA(Gln) -> PPi + AMP + Gln-tRNA(Gln) | cytosol | 6.1.1.18 | - | -
rxn06438: Glycine:tRNA(Gly) ligase (AMP-forming) | ATP + Glycine + H+ + tRNA(Gly) -> PPi + AMP + Glycyl-tRNA(Gly) | cytosol | 6.1.1.14 | - | -
rxn06439: L-Histidine:tRNA(His) ligase (AMP-forming) | ATP + H+ + L-Histidine + tRNA(His) -> PPi + AMP + L-Histidyl-tRNA(His) | cytosol | 6.1.1.21 | - | -
rxn06440: L-Isoleucine:tRNA(Ile) ligase (AMP-forming) | ATP + H+ + L-Isoleucine + tRNA(Ile) -> PPi + AMP + L-Isoleucyl-tRNA(Ile) | cytosol | 6.1.1.5 | - | -
rxn06441: L-Leucine:tRNA(Leu) ligase (AMP-forming) | ATP + H+ + L-Leucine + tRNA(Leu) -> PPi + AMP + L-Leucyl-tRNA | cytosol | 6.1.1.4 | - | -
rxn06443: L-Methionine:tRNAMet ligase (AMP-forming) | ATP + L-Methionine + H+ + tRNA(Met) -> PPi + AMP + L-Methionyl-tRNA | cytosol | 6.1.1.10 | - | -
rxn06444: L-Phenylalanine:tRNA(Ala) ligase (AMP-forming) | ATP + L-Phenylalanine + H+ + tRNA(Phe) -> PPi + AMP + L-Phenylalanyl-tRNA(Phe) | cytosol | 6.1.1.20 | - | -
rxn06445: L-Proline:tRNA(Pro) ligase (AMP-forming) | ATP + H+ + L-Proline + tRNA(Pro) -> PPi + AMP + L-Prolyl-tRNA(Pro) | cytosol | 6.1.1.15 | - | -
rxn06446: L-Serine:tRNA(Ser) ligase (AMP-forming) | ATP + L-Serine + tRNA(Ser) -> PPi + AMP + L-Seryl-tRNA(Ser) | cytosol | 6.1.1.11 | - | -
rxn06447: L-Threonine:tRNA(Thr) ligase (AMP-forming) | ATP + L-Threonine + tRNA(Thr) -> PPi + AMP + L-Threonyl-tRNA(Thr) | cytosol | 6.1.1.3 | - | -
rxn06448: L-Tryptophan -tRNA(Trp) ligase (AMP-forming) | ATP + L-Tryptophan + H+ + tRNA(Trp) -> PPi + AMP + L-Tryptophanyl-tRNA(Trp) | cytosol | 6.1.1.2 | - | -
rxn06449: L-Valine:tRNAVal ligase (AMP-forming) | ATP + H+ + L-Valine + tRNA(Val) -> PPi + AMP + L-Valyl-tRNA(Val) | cytosol | 6.1.1.9 | - | -
rxn06936: L-Aspartate:tRNA(Asp) ligase (AMP-forming) | ATP + L-Aspartate + H+ + tRNA(Asp) -> PPi + AMP + L-Aspartyl-tRNA(Asp) | cytosol | 6.1.1.12, 6.1.1.23 | - | -